One subsystem of ECOR31_model (tsuruubi/ECORMA), a genome-scale metabolic model of an organism or community that the file does not name: 160 reactions and 29 genes (part 2 of 2).
The model file names no subsystems; reactions are grouped by the subsystem or pathway that their identifiers have in BiGG, VMH, KEGG or MetaCyc, so a group may be only a fragment of its pathway.

83. Phosphatidylglycerol phosphate phosphatase (periplasm, n-C14:0), EC 3.1.3.27
   H2O + Phosphatidylglycerophosphate (didodecanoyl, n-C12:0) => Phosphatidylglycerol (didodecanoyl, n-C12:0) + Phosphate  (periplasm)
   Genes: ECOR31_cds_0934 or ECOR31_cds_1634
   MetaNetX MNXR102560

84. Cardiolipin synthase (periplasmic, n-C12:0)
   2 Phosphatidylglycerol (didodecanoyl, n-C12:0) <=> Cardiolipin (tetradodecanoyl, n-C12:0) + Glycerol  (periplasm)
   Genes: ECOR31_cds_0104 or ECOR31_cds_0393 or ECOR31_cds_1600 or ECOR31_cds_4857
   MetaNetX MNXR96781

85. Cardiolipin hydrolase (periplasm, n-C12:0)
   Cardiolipin (tetradodecanoyl, n-C12:0) + H2O => H+ + 1,2-didodecanoyl-sn-glycerol 3-phosphate + Phosphatidylglycerol (didodecanoyl, n-C12:0)  (periplasm)
   MetaNetX MNXR96774

86. Phospholipase A1 (phosphatidate, n-C12:0) (periplasm), EC 3.1.1.32
   H2O + 1,2-didodecanoyl-sn-glycerol 3-phosphate => 2-dodecanoyl-sn-glycerol 3-phosphate + Dodecanoate (n-C12:0)  (periplasm)
   Genes: ECOR31_cds_3297
   MetaNetX MNXR102967

87. Phospholipase A2 (phosphatidate, n-C12:0) (periplasm), EC 3.1.1.4
   H2O + 1,2-didodecanoyl-sn-glycerol 3-phosphate => 1-dodecanoyl-sn-glycerol 3-phosphate + Dodecanoate (n-C12:0) + H+  (periplasm)
   Genes: ECOR31_cds_3297
   MetaNetX MNXR102989

88. Lysophospholipase L1 (2-acylglycerophosphotidate, n-C12:0) (periplasm), EC 3.1.1.5
   1-dodecanoyl-sn-glycerol 3-phosphate + H2O => Dodecanoate (n-C12:0) + Glycerol 3-phosphate + H+  (periplasm)
   Genes: ECOR31_cds_4575
   MetaNetX MNXR101141

89. Phospholipase A1 (phosphatidylglycerol, n-C12:0) (periplasm)
   H2O + Phosphatidylglycerol (didodecanoyl, n-C12:0) => 2-Acyl-sn-glycero-3-phosphoglycerol (n-C12:0) + Dodecanoate (n-C12:0) + H+  (periplasm)
   Genes: ECOR31_cds_3297
   MetaNetX MNXR102981

90. Phospholipase A2 (phosphatidylglycerol, n-C12:0) (periplasm)
   H2O + Phosphatidylglycerol (didodecanoyl, n-C12:0) => 1-Acyl-sn-glycero-3-phosphoglycerol (n-C12:0) + Dodecanoate (n-C12:0) + H+  (periplasm)
   Genes: ECOR31_cds_3297
   MetaNetX MNXR103003

91. Lysophospholipase L1 (2-acylglycerophosphoglycerol, n-C12:0) (periplasm)
   1-Acyl-sn-glycero-3-phosphoglycerol (n-C12:0) + H2O => Dodecanoate (n-C12:0) + Glycerophosphoglycerol + H+  (periplasm)
   Genes: ECOR31_cds_4575
   MetaNetX MNXR101155

92. Glycerophosphodiester phosphodiesterase (Glycerophosphoglycerol), EC 3.1.4.46
   Glycerophosphoglycerol + H2O => Glycerol 3-phosphate + Glycerol + H+  (periplasm)
   Genes: ECOR31_cds_1445
   MetaNetX MNXR100413

93. Cardiolipin synthase (periplasmic, n-C14:0)
   2 Phosphatidylglycerol (ditetradecanoyl, n-C14:0) <=> Cardiolipin (tetratetradecanoyl, n-C14:0) + Glycerol  (periplasm)
   Genes: ECOR31_cds_0104 or ECOR31_cds_0393 or ECOR31_cds_1600 or ECOR31_cds_4857
   MetaNetX MNXR96782

94. Cardiolipin hydrolase (periplasm, n-C14:0)
   Cardiolipin (tetratetradecanoyl, n-C14:0) + H2O => H+ + 1,2-ditetradecanoyl-sn-glycerol 3-phosphate + Phosphatidylglycerol (ditetradecanoyl, n-C14:0)  (periplasm)
   MetaNetX MNXR96775

95. Phosphatidate phosphatase (periplasmic, n-C14:0)
   H2O + 1,2-ditetradecanoyl-sn-glycerol 3-phosphate => 1,2-Diacyl-sn-glycerol (ditetradecanoyl, n-C14:0) + Phosphate  (periplasm)
   Genes: ECOR31_cds_1634
   MetaNetX MNXR102348

96. Phospholipase A1 (phosphatidylglycerol, n-C14:0) (periplasm)
   H2O + Phosphatidylglycerol (ditetradecanoyl, n-C14:0) => 2-Acyl-sn-glycero-3-phosphoglycerol (n-C14:0) + H+ + Tetradecanoate (n-C14:0)  (periplasm)
   Genes: ECOR31_cds_3297
   MetaNetX MNXR102982

97. Cardiolipin synthase (periplasmic, n-C14:1)
   2 Phosphatidylglycerol (ditetradec-7-enoyl, n-C14:1) <=> Cardiolipin (tetratetradec-7-enoyl, n-C14:1) + Glycerol  (periplasm)
   Genes: ECOR31_cds_0104 or ECOR31_cds_0393 or ECOR31_cds_1600 or ECOR31_cds_4857
   MetaNetX MNXR96783

98. Cardiolipin hydrolase (periplasm, n-C14:1)
   Cardiolipin (tetratetradec-7-enoyl, n-C14:1) + H2O => H+ + 1,2-ditetradec-7-enoyl-sn-glycerol 3-phosphate + Phosphatidylglycerol (ditetradec-7-enoyl, n-C14:1)  (periplasm)
   MetaNetX MNXR96776

99. Phospholipase A1 (phosphatidate, n-C14:1) (periplasm), EC 3.1.1.32
   H2O + 1,2-ditetradec-7-enoyl-sn-glycerol 3-phosphate => 2-tetradec-7-enoyl-sn-glycerol 3-phosphate + Tetradecenoate (n-C14:1)  (periplasm)
   Genes: ECOR31_cds_3297
   MetaNetX MNXR102969

100. Phospholipase A2 (phosphatidate, n-C14:1) (periplasm), EC 3.1.1.4
   H2O + 1,2-ditetradec-7-enoyl-sn-glycerol 3-phosphate => 1-tetradec-7-enoyl-sn-glycerol 3-phosphate + H+ + Tetradecenoate (n-C14:1)  (periplasm)
   Genes: ECOR31_cds_3297
   MetaNetX MNXR102991

101. Lysophospholipase L1 (2-acylglycerophosphotidate, n-C14:1) (periplasm), EC 3.1.1.5
   1-tetradec-7-enoyl-sn-glycerol 3-phosphate + H2O => Glycerol 3-phosphate + H+ + Tetradecenoate (n-C14:1)  (periplasm)
   Genes: ECOR31_cds_4575
   MetaNetX MNXR101143

102. Phospholipase A1 (phosphatidylglycerol, n-C14:1) (periplasm)
   H2O + Phosphatidylglycerol (ditetradec-7-enoyl, n-C14:1) => 2-Acyl-sn-glycero-3-phosphoglycerol (n-C14:1) + H+ + Tetradecenoate (n-C14:1)  (periplasm)
   Genes: ECOR31_cds_3297
   MetaNetX MNXR102983

103. Phospholipase A2 (phosphatidylglycerol, n-C14:1) (periplasm)
   H2O + Phosphatidylglycerol (ditetradec-7-enoyl, n-C14:1) => 1-Acyl-sn-glycero-3-phosphoglycerol (n-C14:1) + H+ + Tetradecenoate (n-C14:1)  (periplasm)
   Genes: ECOR31_cds_3297
   MetaNetX MNXR103005

104. Lysophospholipase L1 (2-acylglycerophosphoglycerol, n-C14:1) (periplasm)
   1-Acyl-sn-glycero-3-phosphoglycerol (n-C14:1) + H2O => Glycerophosphoglycerol + H+ + Tetradecenoate (n-C14:1)  (periplasm)
   Genes: ECOR31_cds_4575
   MetaNetX MNXR101157

105. Cardiolipin synthase (periplasmic, n-C16:0)
   2 Phosphatidylglycerol (dihexadecanoyl, n-C16:0) <=> Cardiolipin (tetrahexadecanoyl, n-C16:0) + Glycerol  (periplasm)
   Genes: ECOR31_cds_0104 or ECOR31_cds_0393 or ECOR31_cds_1600 or ECOR31_cds_4857
   MetaNetX MNXR96784

106. Cardiolipin hydrolase (periplasm, n-C16:0)
   Cardiolipin (tetrahexadecanoyl, n-C16:0) + H2O => H+ + 1,2-dihexadecanoyl-sn-glycerol 3-phosphate + Phosphatidylglycerol (dihexadecanoyl, n-C16:0)  (periplasm)
   MetaNetX MNXR96777

107. Phosphatidate phosphatase (periplasmic, n-C16:0), EC 3.1.3.4
   H2O + 1,2-dihexadecanoyl-sn-glycerol 3-phosphate => 1,2-Diacyl-sn-glycerol (dihexadecanoyl, n-C16:0) + Phosphate  (periplasm)
   Genes: ECOR31_cds_1634
   MetaNetX MNXR102350

108. Phospholipase A1 (phosphatidylglycerol, n-C16:0) (periplasm)
   H2O + Phosphatidylglycerol (dihexadecanoyl, n-C16:0) => 2-Acyl-sn-glycero-3-phosphoglycerol (n-C16:0) + H+ + Hexadecanoate (n-C16:0)  (periplasm)
   Genes: ECOR31_cds_3297
   MetaNetX MNXR102984

109. Cardiolipin synthase (periplasmic, n-C16:1)
   2 Phosphatidylglycerol (dihexadec-9-enoyl, n-C16:1) <=> Cardiolipin (tetrahexadec-9-enoyl, n-C16:1) + Glycerol  (periplasm)
   Genes: ECOR31_cds_0104 or ECOR31_cds_0393 or ECOR31_cds_1600 or ECOR31_cds_4857
   MetaNetX MNXR96786

110. Cardiolipin hydrolase (periplasm, n-C16:1)
   Cardiolipin (tetrahexadec-9-enoyl, n-C16:1) + H2O => H+ + 1,2-dihexadec-9-enoyl-sn-glycerol 3-phosphate + Phosphatidylglycerol (dihexadec-9-enoyl, n-C16:1)  (periplasm)
   MetaNetX MNXR96778

111. Phospholipase A1 (phosphatidate, n-C16:1) (periplasm)
   H2O + 1,2-dihexadec-9-enoyl-sn-glycerol 3-phosphate => 2-hexadec-9-enoyl-sn-glycerol 3-phosphate + Hexadecenoate (n-C16:1)  (periplasm)
   Genes: ECOR31_cds_3297
   MetaNetX MNXR102971

112. Phospholipase A2 (phosphatidate, n-C16:1) (periplasm)
   H2O + 1,2-dihexadec-9-enoyl-sn-glycerol 3-phosphate => 1-hexadec-9-enoyl-sn-glycerol 3-phosphate + H+ + Hexadecenoate (n-C16:1)  (periplasm)
   Genes: ECOR31_cds_3297
   MetaNetX MNXR102993

113. Lysophospholipase L1 (2-acylglycerophosphotidate, n-C16:1) (periplasm)
   1-hexadec-9-enoyl-sn-glycerol 3-phosphate + H2O => Glycerol 3-phosphate + H+ + Hexadecenoate (n-C16:1)  (periplasm)
   Genes: ECOR31_cds_4575
   MetaNetX MNXR101145

114. Phospholipase A1 (phosphatidylglycerol, n-C16:1) (periplasm)
   H2O + Phosphatidylglycerol (dihexadec-9-enoyl, n-C16:1) => 2-Acyl-sn-glycero-3-phosphoglycerol (n-C16:1) + H+ + Hexadecenoate (n-C16:1)  (periplasm)
   Genes: ECOR31_cds_3297
   MetaNetX MNXR102985

115. Phospholipase A2 (phosphatidylglycerol, n-C16:1) (periplasm)
   H2O + Phosphatidylglycerol (dihexadec-9-enoyl, n-C16:1) => 1-Acyl-sn-glycero-3-phosphoglycerol (n-C16:1) + H+ + Hexadecenoate (n-C16:1)  (periplasm)
   Genes: ECOR31_cds_3297
   MetaNetX MNXR103007

116. Lysophospholipase L1 (2-acylglycerophosphoglycerol, n-C16:1) (periplasm)
   1-Acyl-sn-glycero-3-phosphoglycerol (n-C16:1) + H2O => Glycerophosphoglycerol + H+ + Hexadecenoate (n-C16:1)  (periplasm)
   Genes: ECOR31_cds_4575
   MetaNetX MNXR101159

117. Cardiolipin synthase (periplasmic, n-C18:0)
   2 Phosphatidylglycerol (dioctadecanoyl, n-C18:0) <=> Cardiolipin (tetraoctadecanoyl, n-C18:0) + Glycerol  (periplasm)
   Genes: ECOR31_cds_0104 or ECOR31_cds_0393 or ECOR31_cds_1600 or ECOR31_cds_4857
   MetaNetX MNXR96787

118. Cardiolipin hydrolase (periplasm, n-C18:0)
   Cardiolipin (tetraoctadecanoyl, n-C18:0) + H2O => H+ + 1,2-dioctadecanoyl-sn-glycerol 3-phosphate + Phosphatidylglycerol (dioctadecanoyl, n-C18:0)  (periplasm)
   MetaNetX MNXR96779

119. Phosphatidate phosphatase (periplasmic, n-C18:0)
   H2O + 1,2-dioctadecanoyl-sn-glycerol 3-phosphate => 1,2-Diacyl-sn-glycerol (dioctadecanoyl, n-C18:0) + Phosphate  (periplasm)
   Genes: ECOR31_cds_1634
   MetaNetX MNXR102354

120. Phospholipase A1 (phosphatidylglycerol, n-C18:0) (periplasm)
   H2O + Phosphatidylglycerol (dioctadecanoyl, n-C18:0) => 2-Acyl-sn-glycero-3-phosphoglycerol (n-C18:0) + H+ + Octadecanoate (n-C18:0)  (periplasm)
   Genes: ECOR31_cds_3297
   MetaNetX MNXR102986

121. Cardiolipin synthase (periplasmic, n-C18:1)
   2 Phosphatidylglycerol (dioctadec-11-enoyl, n-C18:1) <=> Cardiolipin (tetraoctadec-11-enoyl, n-C18:1) + Glycerol  (periplasm)
   Genes: ECOR31_cds_0104 or ECOR31_cds_0393 or ECOR31_cds_1600 or ECOR31_cds_4857
   MetaNetX MNXR96788

122. Cardiolipin hydrolase (periplasm, n-C18:1)
   Cardiolipin (tetraoctadec-11-enoyl, n-C18:1) + H2O => H+ + 1,2-dioctadec-11-enoyl-sn-glycerol 3-phosphate + Phosphatidylglycerol (dioctadec-11-enoyl, n-C18:1)  (periplasm)
   MetaNetX MNXR96780

123. Phosphatidate phosphatase (periplasmic, n-C18:1)
   H2O + 1,2-dioctadec-11-enoyl-sn-glycerol 3-phosphate => 1,2-Diacyl-sn-glycerol (dioctadec-11-enoyl, n-C18:1) + Phosphate  (periplasm)
   Genes: ECOR31_cds_1634
   MetaNetX MNXR102356

124. Phospholipase A1 (phosphatidylglycerol, n-C18:1) (periplasm)
   H2O + Phosphatidylglycerol (dioctadec-11-enoyl, n-C18:1) => 2-Acyl-sn-glycero-3-phosphoglycerol (n-C18:1) + H+ + Octadecenoate (n-C18:1)  (periplasm)
   Genes: ECOR31_cds_3297
   MetaNetX MNXR102987

125. Phosphatidylglycerol phosphate phosphatase (periplasm, n-C14:0)
   H2O + Phosphatidylglycerophosphate (ditetradecanoyl, n-C14:0) => Phosphatidylglycerol (ditetradecanoyl, n-C14:0) + Phosphate  (periplasm)
   Genes: ECOR31_cds_0934 or ECOR31_cds_1634
   MetaNetX MNXR102561

126. Phosphatidylglycerol phosphate phosphatase (periplasm, n-C14:1)
   H2O + Phosphatidylglycerophosphate (ditetradec-7-enoyl, n-C14:1) => Phosphatidylglycerol (ditetradec-7-enoyl, n-C14:1) + Phosphate  (periplasm)
   Genes: ECOR31_cds_0934 or ECOR31_cds_1634
   MetaNetX MNXR102562

127. Phosphatidylglycerol phosphate phosphatase (periplasm, n-C16:0), EC 3.1.3.27
   H2O + Phosphatidylglycerophosphate (dihexadecanoyl, n-C16:0) => Phosphatidylglycerol (dihexadecanoyl, n-C16:0) + Phosphate  (periplasm)
   Genes: ECOR31_cds_0934 or ECOR31_cds_1634
   MetaNetX MNXR102563

128. Phosphatidylglycerol phosphate phosphatase (periplasm, n-C16:1), EC 3.1.3.27
   H2O + Phosphatidylglycerophosphate (dihexadec-9-enoyl, n-C16:1) => Phosphatidylglycerol (dihexadec-9-enoyl, n-C16:1) + Phosphate  (periplasm)
   Genes: ECOR31_cds_0934 or ECOR31_cds_1634
   MetaNetX MNXR102565

129. Phosphatidylglycerol phosphate phosphatase (periplasm, n-C18:0), EC 3.1.3.27
   H2O + Phosphatidylglycerophosphate (dioctadecanoyl, n-C18:0) => Phosphatidylglycerol (dioctadecanoyl, n-C18:0) + Phosphate  (periplasm)
   Genes: ECOR31_cds_0934 or ECOR31_cds_1634
   MetaNetX MNXR102566

130. Phosphatidylglycerol phosphate phosphatase (periplasm, n-C18:1), EC 3.1.3.27
   H2O + Phosphatidylglycerophosphate (dioctadec-11-enoyl, n-C18:1) => Phosphatidylglycerol (dioctadec-11-enoyl, n-C18:1) + Phosphate  (periplasm)
   Genes: ECOR31_cds_0934 or ECOR31_cds_1634
   MetaNetX MNXR102567

131. Phospholipase A1 (phosphatidylethanolamine, n-C12:0) (periplasm)
   H2O + Phosphatidylethanolamine (didodecanoyl, n-C12:0) => 2-Acyl-sn-glycero-3-phosphoethanolamine (n-C12:0) + Dodecanoate (n-C12:0) + H+  (periplasm)
   Genes: ECOR31_cds_3297
   MetaNetX MNXR102974

132. Phospholipase A1 (phosphatidylethanolamine, n-C14:0) (periplasm)
   H2O + Phosphatidylethanolamine (ditetradecanoyl, n-C14:0) => 2-Acyl-sn-glycero-3-phosphoethanolamine (n-C14:0) + H+ + Tetradecanoate (n-C14:0)  (periplasm)
   Genes: ECOR31_cds_3297
   MetaNetX MNXR102975

133. Phospholipase A1 (phosphatidylethanolamine, n-C14:1) (periplasm)
   H2O + Phosphatidylethanolamine (ditetradec-7-enoyl, n-C14:1) => 2-Acyl-sn-glycero-3-phosphoethanolamine (n-C14:1) + H+ + Tetradecenoate (n-C14:1)  (periplasm)
   Genes: ECOR31_cds_3297
   MetaNetX MNXR102976

134. Phospholipase A1 (phosphatidylethanolamine, n-C16:0) (periplasm), EC 3.1.1.32
   H2O + Phosphatidylethanolamine (dihexadecanoyl, n-C16:0) => 2-Acyl-sn-glycero-3-phosphoethanolamine (n-C16:0) + H+ + Hexadecanoate (n-C16:0)  (periplasm)
   Genes: ECOR31_cds_3297
   MetaNetX MNXR102977

135. Phospholipase A1 (phosphatidylethanolamine, n-C16:1) (periplasm)
   H2O + Phosphatidylethanolamine (dihexadec-9enoyl, n-C16:1) => 2-Acyl-sn-glycero-3-phosphoethanolamine (n-C16:1) + H+ + Hexadecenoate (n-C16:1)  (periplasm)
   Genes: ECOR31_cds_3297
   MetaNetX MNXR102978

136. Phospholipase A1 (phosphatidylethanolamine, n-C18:0) (periplasm), EC 3.1.1.32
   H2O + Phosphatidylethanolamine (dioctadecanoyl, n-C18:0) => 2-Acyl-sn-glycero-3-phosphoethanolamine (n-C18:0) + H+ + Octadecanoate (n-C18:0)  (periplasm)
   Genes: ECOR31_cds_3297
   MetaNetX MNXR102979

137. Phospholipase A1 (phosphatidylethanolamine, n-C18:1) (periplasm)
   H2O + Phosphatidylethanolamine (dioctadec-11-enoyl, n-C18:1) => 2-Acyl-sn-glycero-3-phosphoethanolamine (n-C18:1) + H+ + Octadecenoate (n-C18:1)  (periplasm)
   Genes: ECOR31_cds_3297
   MetaNetX MNXR102980

138. Phospholipase A2 (phosphatidylethanolamine, n-C12:0) (periplasm)
   H2O + Phosphatidylethanolamine (didodecanoyl, n-C12:0) => 1-Acyl-sn-glycero-3-phosphoethanolamine (n-C12:0) + Dodecanoate (n-C12:0) + H+  (periplasm)
   Genes: ECOR31_cds_3297
   MetaNetX MNXR102996

139. Lysophospholipase L1 (2-acylglycerophosphoethanolamine, n-C12:0) (periplasm)
   1-Acyl-sn-glycero-3-phosphoethanolamine (n-C12:0) + H2O => Dodecanoate (n-C12:0) + Sn-Glycero-3-phosphoethanolamine + H+  (periplasm)
   Genes: ECOR31_cds_4575
   MetaNetX MNXR101148

140. Glycerophosphodiester phosphodiesterase (Glycerophosphoethanolamine), EC 3.1.4.2, 3.1.4.46
   Sn-Glycero-3-phosphoethanolamine + H2O => Ethanolamine + Glycerol 3-phosphate + H+  (periplasm)
   Genes: ECOR31_cds_1445
   Rhea 29319, 29320; KEGG R01470; MetaNetX MNXR100411

141. Phospholipase A2 (phosphatidylethanolamine, n-C14:1) (periplasm)
   H2O + Phosphatidylethanolamine (ditetradec-7-enoyl, n-C14:1) => 1-Acyl-sn-glycero-3-phosphoethanolamine (n-C14:1) + H+ + Tetradecenoate (n-C14:1)  (periplasm)
   Genes: ECOR31_cds_3297
   MetaNetX MNXR102998

142. Lysophospholipase L1 (2-acylglycerophosphoethanolamine, n-C14:1) (periplasm)
   1-Acyl-sn-glycero-3-phosphoethanolamine (n-C14:1) + H2O => Sn-Glycero-3-phosphoethanolamine + H+ + Tetradecenoate (n-C14:1)  (periplasm)
   Genes: ECOR31_cds_4575
   MetaNetX MNXR101150

143. Phospholipase A2 (phosphatidylethanolamine, n-C16:1) (periplasm)
   H2O + Phosphatidylethanolamine (dihexadec-9enoyl, n-C16:1) => 1-Acyl-sn-glycero-3-phosphoethanolamine (n-C16:1) + H+ + Hexadecenoate (n-C16:1)  (periplasm)
   Genes: ECOR31_cds_3297
   MetaNetX MNXR103000

144. Lysophospholipase L1 (2-acylglycerophosphoethanolamine, n-C16:1) (periplasm)
   1-Acyl-sn-glycero-3-phosphoethanolamine (n-C16:1) + H2O => Sn-Glycero-3-phosphoethanolamine + H+ + Hexadecenoate (n-C16:1)  (periplasm)
   Genes: ECOR31_cds_4575
   MetaNetX MNXR101152

145. CDP-Diacylglycerol pyrophostatase (n-C14:0), EC 3.6.1.26
   CDP-1,2-ditetradecanoylglycerol + H2O => CMP + 2 H+ + 1,2-ditetradecanoyl-sn-glycerol 3-phosphate  (cytosol)
   Genes: ECOR31_cds_2493
   MetaNetX MNXR96501

146. CDP-diacylglycerol synthetase (n-C14:0), EC 2.7.7.41
   CTP + H+ + 1,2-ditetradecanoyl-sn-glycerol 3-phosphate => CDP-1,2-ditetradecanoylglycerol + Diphosphate  (cytosol)
   Genes: ECOR31_cds_3749 or ECOR31_cds_4046
   MetaNetX MNXR97155

147. Phosphatidate phosphatase (n-C14:0)
   H2O + 1,2-ditetradecanoyl-sn-glycerol 3-phosphate => 1,2-Diacyl-sn-glycerol (ditetradecanoyl, n-C14:0) + Phosphate  (cytosol)
   Genes: ECOR31_cds_1634
   MetaNetX MNXR102348

148. Diacylglycerol kinase (n-C14:0)
   1,2-Diacyl-sn-glycerol (ditetradecanoyl, n-C14:0) + ATP => ADP + H+ + 1,2-ditetradecanoyl-sn-glycerol 3-phosphate  (cytosol)
   Genes: ECOR31_cds_3485
   MetaNetX MNXR97092

149. CDP-Diacylglycerol pyrophostatase (n-C16:0), EC 3.6.1.26
   CDP-1,2-dihexadecanoylglycerol + H2O => CMP + 2 H+ + 1,2-dihexadecanoyl-sn-glycerol 3-phosphate  (cytosol)
   Genes: ECOR31_cds_2493
   MetaNetX MNXR96503

150. CDP-diacylglycerol synthetase (n-C16:0), EC 2.7.7.41
   CTP + H+ + 1,2-dihexadecanoyl-sn-glycerol 3-phosphate => CDP-1,2-dihexadecanoylglycerol + Diphosphate  (cytosol)
   Genes: ECOR31_cds_3749 or ECOR31_cds_4046
   MetaNetX MNXR97157

151. Phosphatidate phosphatase (n-C16:0), EC 3.1.3.4
   H2O + 1,2-dihexadecanoyl-sn-glycerol 3-phosphate => 1,2-Diacyl-sn-glycerol (dihexadecanoyl, n-C16:0) + Phosphate  (cytosol)
   Genes: ECOR31_cds_1634
   MetaNetX MNXR102350

152. Diacylglycerol kinase (n-C16:0), EC 2.7.1.107
   1,2-Diacyl-sn-glycerol (dihexadecanoyl, n-C16:0) + ATP => ADP + H+ + 1,2-dihexadecanoyl-sn-glycerol 3-phosphate  (cytosol)
   Genes: ECOR31_cds_2400 or ECOR31_cds_3485
   MetaNetX MNXR97094

153. CDP-Diacylglycerol pyrophostatase (n-C18:0), EC 3.6.1.26
   CDP-1,2-dioctadecanoylglycerol + H2O => CMP + 2 H+ + 1,2-dioctadecanoyl-sn-glycerol 3-phosphate  (cytosol)
   Genes: ECOR31_cds_2493
   MetaNetX MNXR96506

154. CDP-diacylglycerol synthetase (n-C18:0), EC 2.7.7.41
   CTP + H+ + 1,2-dioctadecanoyl-sn-glycerol 3-phosphate => CDP-1,2-dioctadecanoylglycerol + Diphosphate  (cytosol)
   Genes: ECOR31_cds_3749 or ECOR31_cds_4046
   MetaNetX MNXR97160

155. Phosphatidate phosphatase (n-C18:0)
   H2O + 1,2-dioctadecanoyl-sn-glycerol 3-phosphate => 1,2-Diacyl-sn-glycerol (dioctadecanoyl, n-C18:0) + Phosphate  (cytosol)
   Genes: ECOR31_cds_1634
   MetaNetX MNXR102354

156. Diacylglycerol kinase (n-C18:0)
   1,2-Diacyl-sn-glycerol (dioctadecanoyl, n-C18:0) + ATP => ADP + H+ + 1,2-dioctadecanoyl-sn-glycerol 3-phosphate  (cytosol)
   Genes: ECOR31_cds_3485
   MetaNetX MNXR97098

157. CDP-Diacylglycerol pyrophostatase (n-C18:1), EC 3.6.1.26
   CDP-1,2-dioctadec-11-enoylglycerol + H2O => CMP + 2 H+ + 1,2-dioctadec-11-enoyl-sn-glycerol 3-phosphate  (cytosol)
   Genes: ECOR31_cds_2493
   MetaNetX MNXR96507

158. CDP-diacylglycerol synthetase (n-C18:1), EC 2.7.7.41
   CTP + H+ + 1,2-dioctadec-11-enoyl-sn-glycerol 3-phosphate => CDP-1,2-dioctadec-11-enoylglycerol + Diphosphate  (cytosol)
   Genes: ECOR31_cds_3749 or ECOR31_cds_4046
   MetaNetX MNXR97161

159. Phosphatidate phosphatase (n-C18:1)
   H2O + 1,2-dioctadec-11-enoyl-sn-glycerol 3-phosphate => 1,2-Diacyl-sn-glycerol (dioctadec-11-enoyl, n-C18:1) + Phosphate  (cytosol)
   Genes: ECOR31_cds_1634
   MetaNetX MNXR102356

160. Diacylglycerol kinase (n-C18:1)
   1,2-Diacyl-sn-glycerol (dioctadec-11-enoyl, n-C18:1) + ATP => ADP + H+ + 1,2-dioctadec-11-enoyl-sn-glycerol 3-phosphate  (cytosol)
   Genes: ECOR31_cds_3485
   MetaNetX MNXR97100

Subsystem: Glycerophospholipid metabolism